One subsystem of NFructModel (HelgeMonsson/MasterThesis), a genome-scale metabolic model of Escherichia coli str. K-12 substr. MG1655: 10 reactions and 37 genes.
The model file names no subsystems; reactions are grouped by the subsystem or pathway that their identifiers have in BiGG, VMH, KEGG or MetaCyc, so a group may be only a fragment of its pathway.

1. Acetate kinase, EC 2.7.2.1, 2.7.2.15
   Acetate + ATP ⇌ Acetyl phosphate + ADP  (cytosol)
   Genes: ackA or purT or tdcD

2. Phosphotransacetylase, EC 2.3.1.8
   Acetyl-CoA + Phosphate ⇌ Acetyl phosphate + CoA  (cytosol)
   Genes: pta or eutD

3. Acetyl-CoA synthetase, EC 6.2.1.1
   Acetate + ATP + CoA → Acetyl-CoA + AMP + Diphosphate  (cytosol)
   Genes: acs

4. Acetaldehyde dehydrogenase (acetylating), EC 1.2.1.10
   Acetaldehyde + CoA + NAD+ ⇌ Acetyl-CoA + H+ + NADH  (cytosol)
   Genes: mhpF or adhE

5. Pyruvate synthase
   CoA + 2 Flavodoxin semi oxidized + Pyruvate ⇌ Acetyl-CoA + CO2 + 2 Flavodoxin reduced + H+  (cytosol)
   Genes: (ydbK and fldA) or (ydbK and fldB)

6. Alcohol dehydrogenase (ethanol), EC 1.1.1.1, 1.1.1.71
   Ethanol + NAD+ ⇌ Acetaldehyde + H+ + NADH  (cytosol)
   Genes: adhE or adhP

7. D-lactate dehydrogenase, EC 1.1.1.28
   D-Lactate + NAD+ ⇌ H+ + NADH + Pyruvate  (cytosol)
   Genes: ldhA

8. Pyruvate formate lyase, EC 2.3.1.54
   CoA + Pyruvate → Acetyl-CoA + Formate  (cytosol)
   Genes: (pflA and pflB) or (pflA and tdcE) or (pflD and pflC) or (pflA and pflB and grcA)

9. Formate-hydrogen lyase
   Formate + H+ → CO2 + Hydrogen  (cytosol)
   Genes: (fdhF and hyfI and hyfG and hyfE and hyfB and hyfC and hyfF and hyfJ and hyfH and hyfD and hyfA) or (fdhF and hycD and hycC and hycB and hycF and hycE and hycG) Closed in the default model.

10. Oxaloacetate decarboxylase, EC 1.1.1.38, 1.1.1.40, 4.1.1.3
   H+ + Oxaloacetate → CO2 + Pyruvate  (cytosol)
   Genes: eda

Subsystem: Pyruvate metabolism